AGORA2 Enterococcus sp GMD3E: genome-scale metabolic model of Enterococcus sp GMD3E (version 2.01)
AGORA2 reconstructs the metabolism of human-associated microbes: drafts from KBase/ModelSEED refined with the DEMETER pipeline (Heinken et al. 2023, PMID 36658342).

The model has 981 reactions, 900 metabolites and 591 genes. Metabolites by compartment: cytosol 761, extracellular space 139.

Subsystems (reactions, genes):
- Exchange/demand reaction: 154, 105
- Transport, extracellular: 144, 124
- Fatty acid synthesis: 101, 6
- Glycerophospholipid metabolism: 96, 17
- Nucleotide interconversion: 49, 26
- Cell wall biosynthesis: 47, 23
- Glycolysis/gluconeogenesis: 27, 33
- Pentose phosphate pathway: 26, 24
- Pyrimidine synthesis: 23, 17
- Pyruvate metabolism: 18, 19
- Peptide metabolism: 18, 3
- Ubiquinone and other terpenoid-quinone biosynthesis: 13, 1
- Fructose and mannose metabolism: 12, 11
- Purine synthesis: 11, 12
- Terpenoid backbone biosynthesis: 11, 5
- Galactose metabolism: 10, 12
- Pentose and glucuronate interconversions: 10, 11
- Aminosugar metabolism: 10, 10
- Phenylalanine metabolism: 10, 9
- Methionine and cysteine metabolism: 10, 11
- Folate metabolism: 10, 7
- Arginine and proline metabolism: 9, 10
- Starch and sucrose metabolism: 9, 10
- NAD metabolism: 9, 7
- Valine, leucine, and isoleucine metabolism: 8, 4
- CoA synthesis: 8, 7
- Purine catabolism: 7, 6
- Vitamin B12 metabolism: 6, 0
- Pyrimidine catabolism: 6, 4
- Tyrosine metabolism: 5, 4
- Lysine metabolism: 5, 4
- Glycine, serine, alanine, and threonine metabolism: 5, 7
- Reactions with no subsystem: 5, 1
- Citric acid cycle: 5, 4
- Squalene and cholesterol synthesis: 5, 5
- Propanoate metabolism: 4, 4
- Nucleotide salvage pathway: 4, 3
- Glutathione metabolism: 4, 5
- Plant polysaccharide degradation: 4, 3
- Drug metabolism: 4, 2
- Cholesterol metabolism: 4, 4
- Vitamin B2 metabolism: 4, 6
- Bile acid metabolism: 4, 2
- Glutamate metabolism: 4, 4
- Thiamine metabolism: 4, 3
- Alanine and aspartate metabolism: 3, 2
- Glyoxylate and dicarboxylate metabolism: 3, 2
- Inositol phosphate metabolism: 3, 1
- Benzoate degradation: 2, 2
- Fatty acid oxidation: 2, 4
- Vitamin B6 metabolism: 2, 1
- Nucleotide sugar metabolism: 2, 3
- Urea cycle: 2, 1
- Others: 2, 5
- ROS detoxification: 2, 2
- Methane metabolism: 1, 1
- Butanoate metabolism: 1, 1
- Phosphonate and phosphinate metabolism: 1, 1
- Ascorbate and aldarate metabolism: 1, 1
- Biotin metabolism: 1, 3
- Heme synthesis: 1, 1
- Heparan sulfate degradation: 1, 2
- tRNA Charging: 1, 1
- Miscellaneous: 1, 0
- Biosynthesis of siderophore group nonribosomal peptides: 1, 2
- Aminophosphonate metabolism: 1, 2
- Oxidative phosphorylation: 1, 1
- Lipoate metabolism: 1, 1
- Lipopolysaccharide biosynthesis: 1, 1
- Sulfur metabolism: 1, 1
- Unassigned: 1, 3